Urea cycle/amino group metabolism in Homo sapiens
Subsystem of Homo sapiens (matthiaskoenig/cy3sbml), a genome-scale metabolic model of Homo sapiens. It holds 4 reactions and 4 genes.

- L-Arginine + H2O → Ornithine + Urea in the cytosol. Arginase (EC 3.5.3.1), encoded by ARG1 [Arg1_AT1].
- H+ + Ornithine → CO2 + Putrescine in the cytosol. Ornithine Decarboxylase (EC 4.1.1.17), encoded by ODC1 [Odc1_AT1].
- S-Adenosylmethioninamine + Putrescine → 5-Methylthioadenosine + H+ + Spermidine in the cytosol. Spermidine synthase (EC 2.5.1.16), encoded by SRM [Srm_AT1].
- S-Adenosylmethioninamine + Spermidine → 5-Methylthioadenosine + H+ + Spermine C10H30N4 in the cytosol. Spermine synthase (EC 2.5.1.16, 2.5.1.22), encoded by SMS [Sms_AT1].

Genes: ARG1, ODC1, SRM, SMS